SRR22360817_bin.27 (ParkinsonLab/Chicken_microbiome): BAI-PWY
Organism: an organism or community that the file does not name
4 reactions and 1 gene.

1. 3alpha-Hydroxy-5beta-cholanate:NAD+ oxidoreductase (rxn02890_c0), EC 1.1.1.52
   NAD + Lithocholate <-> H+ + NADH + 3-Oxo-5beta-cholanate  (cytosol)
   Genes: k141_31377_90_1667
   KEGG R04139; MetaNetX MNXR108682

2. 3,7,12-trioxo-5beta-cholanate dehydrogenase (rxn21854_c0), EC 1.1.1.52
   NAD + Cholate <-> H+ + NADH + (5beta,7alpha,12alpha)-7,12-dihydroxy-3-oxocholan-24-oate  (cytosol)
   Genes: k141_31377_90_1667

3. 3alpha-hydroxycholanate dehydrogenase (NAD+) utilizing DCA (rxn45097_c0), EC 1.1.1.52
   NAD + Deoxycholate <-> H+ + NADH + (5beta,12alpha)-12-hydroxy-3-oxocholan-24-oate  (cytosol)
   Genes: k141_31377_90_1667

4. 3-alpha hydroxysteroid dehydrogenase, NAD+ dependent (rxn90075_c0), EC 1.1.1.52
   NAD [cytosol] + Cholate [extracellular space] <-> H+ [cytosol] + NADH [cytosol] + (5beta,7alpha,12alpha)-7,12-dihydroxy-3-oxocholan-24-oate [extracellular space]
   Genes: k141_31377_90_1667